EMBL GEMs Arthrobacter castelli DSM 16402: Amino acids and related molecules
Organism: Arthrobacter castelli DSM 16402
10 reactions and 6 genes.
The model file names no subsystems; reactions are grouped by the subsystem or pathway that their identifiers have in BiGG, VMH, KEGG or MetaCyc, so a group may be only a fragment of its pathway.

1. Tetrahydrodipicolinate acetyltransferase (APATi), EC 2.3.1.-, 2.3.1.89
   Acetyl-CoA + H2O + 2,3,4,5-Tetrahydrodipicolinate -> CoA + N Acetyl L 2 amino 6 oxopimelate  (cytosol)

2. Acetyl L L diaminopimelate aminotransferase (APTA1i)
   L-Glutamate + N Acetyl L 2 amino 6 oxopimelate -> 2-Oxoglutarate + N6 Acetyl LL 2 6 diaminopimelate  (cytosol)
   Genes: WP_026820614.1

3. N6 acetyl LL 2 6 diaminoheptanedioate amidohydrolase (ADPDA)
   H2O + N6 Acetyl LL 2 6 diaminopimelate <-> LL-2,6-Diaminoheptanedioate + Acetate  (cytosol)
   Genes: WP_081416534.1

4. Dihydroxy acid dehydratase  2 3 dihydroxy 3 methylpentanoate (DHAD3)
   (R)-2,3-Dihydroxy-3-methylpentanoate -> H2O + R 2 Oxo 3 methylpentanoate  (cytosol)

5. Isoleucine dehydrogenase (ILEDHr), EC 1.4.1.20, 1.4.1.9
   H2O + L-Isoleucine + NAD+ <-> H+ + NADH + Ammonium + R 2 Oxo 3 methylpentanoate  (cytosol)

6. Gamma glutamyltransferase (GGTAe2), EC 3.4.19, 3.4.19.13
   Reduced glutathione + H2O <-> Cys-Gly + L-Glutamate  (extracellular space)
   Genes: WP_026820819.1

7. Imidazolonepropionase (IZPN_1), EC 3.5.2, 3.5.2.7
   H2O + 4-Imidazolone-5-propanoate -> N-Formimidoyl-L-glutamate  (cytosol)
   Genes: WP_026820209.1

8. Tryptophanase  L cysteine (TRPAS1), EC 4.4.1.1, 4.4.1.28, 4.4.1.8
   L-Cysteine + H2O -> H+ + Hydrogen sulfide + Ammonium + Pyruvate  (cytosol)
   Genes: WP_035769643.1

9. L methionine S oxide reductase  trdrd (METSR_S1), EC 1.8.4.13, 1.8.4.14
   Reduced thioredoxin + L Methionine S oxide -> H2O + L-Methionine + Oxidized thioredoxin  (cytosol)
   Genes: WP_026820779.1

10. L methionine S oxide reductase  H2O2 (METSR_S2)
   Hydrogen peroxide + L-Methionine -> H2O + L Methionine S oxide  (cytosol)
   Genes: WP_026820779.1

Genes: WP_081416534.1, WP_026820614.1, WP_026820819.1, WP_026820209.1, WP_026820779.1, WP_035769643.1